AGORA2 Salmonella enterica subsp enterica serovar Enteritidis str 13 1: Vitamin B6 metabolism
Organism: Salmonella enterica subsp enterica serovar Enteritidis str 13 1
14 reactions and 19 genes.

1. Erythrose 4-phosphate dehydrogenase, EC 1.2.1.72
   D-Erythrose 4-phosphate + Water + Nicotinamide adenine dinucleotide <=> 4-Phospho-D-erythronate + 2 proton + Nicotinamide adenine dinucleotide - reduced  (cytosol)
   Genes: SEE13_RS45385 or (SEE13_RS26745 or WP_000218333.1)

2. Erythronate 4-phosphate (4per) dehydrogenase, EC 1.1.1.290
   4-Phospho-D-erythronate + Nicotinamide adenine dinucleotide <=> proton + Nicotinamide adenine dinucleotide - reduced + 2-Oxo-3-hydroxy-4-phosphobutanoate  (cytosol)
   Genes: 696866.4.2542_3.peg

3. O-Phospho-4-hydroxy-L-threonine:2-oxoglutarate aminotransferase, EC 2.6.1.52
   L-glutamate + 2-Oxo-3-hydroxy-4-phosphobutanoate <=> 2-Oxoglutarate + O-Phospho-4-hydroxy-L-threonine  (cytosol)
   Genes: 696866.4.2312.peg

4. NAD-dependent threonine 4-phosphate dehydrogenase, EC 1.1.1.262
   Nicotinamide adenine dinucleotide + O-Phospho-4-hydroxy-L-threonine <=> 2-Amino-3-oxo-4-phosphonooxybutyrate + proton + Nicotinamide adenine dinucleotide - reduced  (cytosol)
   Genes: 696866.4.4303_6.peg

5. 4-hydroxythreonine-4-phosphate dehydrogenase, EC 1.1.1.262
   2-Amino-3-oxo-4-phosphonooxybutyrate + proton => 3-Amino-2-oxopropyl phosphate + Carbon dioxide  (cytosol)
   Genes: SEE13_RS44440 or SEE13_RS44065

6. pyridoxine 5-phosphate synthase, EC 2.6.99.2
   3-Amino-2-oxopropyl phosphate + 1-deoxy-D-xylulose 5-phosphate => 2 Water + proton + Pyridoxine 5-phosphate + hydrogenphosphate  (cytosol)
   Genes: 696866.4.981.peg

7. Pyridoxine 5-Phosphate Oxidase, EC 1.4.3.5
   O2 + Pyridoxine 5-phosphate => Hydrogen peroxide + Pyridoxal 5-phosphate  (cytosol)
   Genes: 696866.4.3531.peg

8. Pyridoxal 5-Phosphate Phosphatase, EC 3.1.3.74
   Water + Pyridoxal 5-phosphate => hydrogenphosphate + Pyridoxal  (cytosol)
   Genes: 696866.4.2946_16.peg or 696866.4.638_16.peg

9. Pyridoxal Kinase, EC 2.7.1.35
   ATP + Pyridoxal => ADP + proton + Pyridoxal 5-phosphate  (cytosol)
   Genes: 696866.4.1446_11.peg or 696866.4.3529_11.peg

10. pyridoxine 5-phosphate oxidase (anaerboic, EC 1.4.3.5
   Nicotinamide adenine dinucleotide + Pyridoxine 5-phosphate => proton + Nicotinamide adenine dinucleotide - reduced + Pyridoxal 5-phosphate  (cytosol)

11. 4-(phosphonooxy)threonine:NAD oxidoreductase
   Nicotinamide adenine dinucleotide + O-Phospho-4-hydroxy-L-threonine <=> 3-Amino-2-oxopropyl phosphate + Carbon dioxide + Nicotinamide adenine dinucleotide - reduced  (cytosol)
   Genes: SEE13_RS44440 or SEE13_RS44065

12. Pyridoxamine Kinase, EC 2.7.1.35
   ATP + Pyridoxamine => ADP + proton + Pyridoxamine 5-phosphate  (cytosol)
   Genes: (SEE13_RS40705 or SEE13_RS31195) or (WP_000241685.1 or SEE13_RS29325)

13. Pyridoxamine 5-Phosphate Oxidase, EC 1.4.3.5
   Water + O2 + Pyridoxamine 5-phosphate => Hydrogen peroxide + Ammonium + Pyridoxal 5-phosphate  (cytosol)
   Genes: SEE13_RS40715

14. Pyridoxine Kinase, EC 2.7.1.35
   ATP + Pyridoxine => ADP + proton + Pyridoxine 5-phosphate  (cytosol)
   Genes: (SEE13_RS31195 or SEE13_RS40705) or (WP_000241685.1 or SEE13_RS29325)

Genes: SEE13_RS44440, SEE13_RS44065, SEE13_RS45385, SEE13_RS26745, WP_000218333.1, 696866.4.2312.peg, 696866.4.3531.peg, 696866.4.981.peg, 696866.4.2542_3.peg, 696866.4.4303_6.peg, SEE13_RS40715, SEE13_RS40705, SEE13_RS31195, WP_000241685.1, SEE13_RS29325, 696866.4.1446_11.peg, 696866.4.3529_11.peg, 696866.4.2946_16.peg, 696866.4.638_16.peg